# Cardiolipin Biosynthesis CL(18:0/22:6(4Z,7Z,10Z,13Z,16Z,19Z)/22:6(4Z,7Z,10Z,13Z,16Z,19Z)/20:4(5Z,8Z,11Z,14Z)) (SMP0078610, PW079626)

Organism: Bos taurus
Category: Metabolic

## Steps
1. NADH + Dihydroxyacetone phosphate + Hydrogen Ion => NAD + Glycerol 3-phosphate; catalysed by Glycerol-3-phosphate dehydrogenase [NAD(+)], cytoplasmic (GPD1)
2. Stearoyl-CoA + Glycerol 3-phosphate => Coenzyme A + LPA(18:0/0:0); catalysed by Dihydroxyacetone phosphate acyltransferase (GNPAT)
3. Docosahexaenoyl-CoA + LPA(18:0/0:0) => Coenzyme A + PA(18:0/22:6(4Z,7Z,10Z,13Z,16Z,19Z)); catalysed by 1-acyl-sn-glycerol-3-phosphate acyltransferase delta (AGPAT4)
4. Transport: PA(18:0/22:6(4Z,7Z,10Z,13Z,16Z,19Z)) [Mitochondrial Outer Membrane] => PA(18:0/22:6(4Z,7Z,10Z,13Z,16Z,19Z)) [Mitochondrial Inner Membrane]
5. Cytidine triphosphate + PA(18:0/22:6(4Z,7Z,10Z,13Z,16Z,19Z)) => CDP-DG(18:0/22:6(4Z,7Z,10Z,13Z,16Z,19Z)) + Pyrophosphate; catalysed by Phosphatidate cytidylyltransferase 2 (CDS2); EC 2.7.7.41
6. CDP-DG(18:0/22:6(4Z,7Z,10Z,13Z,16Z,19Z)) + Glycerol 3-phosphate => Cytidine monophosphate + PGP(18:0/22:6(4Z,7Z,10Z,13Z,16Z,19Z)); catalysed by CDP-diacylglycerol--glycerol-3-phosphate 3-phosphatidyltransferase, mitochondrial (PGS1); EC 2.7.8.5
7. Water + PGP(18:0/22:6(4Z,7Z,10Z,13Z,16Z,19Z)) => PG(18:0/22:6(4Z,7Z,10Z,13Z,16Z,19Z)) + Phosphate; catalysed by Protein tyrosine phosphatase, mitochondrial 1 (PTPMT1)
8. PG(18:0/22:6(4Z,7Z,10Z,13Z,16Z,19Z)) + CDP-DG(22:6(4Z,7Z,10Z,13Z,16Z,19Z)/20:4(5Z,8Z,11Z,14Z)) => Cytidine monophosphate + CL(18:0/22:6(4Z,7Z,10Z,13Z,16Z,19Z)/22:6(4Z,7Z,10Z,13Z,16Z,19Z)/20:4(5Z,8Z,11Z,14Z)); catalysed by CRLS1 protein (CRLS1)

## Linked pathways
Glycolysis via Dihydroxyacetone phosphate

## Proteins
Glycerol-3-phosphate dehydrogenase [NAD(+)], cytoplasmic (GPD1, Q5EA88); Phosphatidate cytidylyltransferase 2 (CDS2, A0JNC1); Dihydroxyacetone phosphate acyltransferase (GNPAT, A4IF87); CDP-diacylglycerol--glycerol-3-phosphate 3-phosphatidyltransferase, mitochondrial (PGS1, Q2KJ28); CRLS1 protein (CRLS1, A5PJS7); Protein tyrosine phosphatase, mitochondrial 1 (PTPMT1, Q2NKZ7); 1-acyl-sn-glycerol-3-phosphate acyltransferase delta (AGPAT4, Q5E9R2)

## Metabolites
CDP-DG(18:0/22:6(4Z,7Z,10Z,13Z,16Z,19Z)); CDP-DG(22:6(4Z,7Z,10Z,13Z,16Z,19Z)/20:4(5Z,8Z,11Z,14Z)); CL(18:0/22:6(4Z,7Z,10Z,13Z,16Z,19Z)/22:6(4Z,7Z,10Z,13Z,16Z,19Z)/20:4(5Z,8Z,11Z,14Z)); Coenzyme A; Cytidine monophosphate; Cytidine triphosphate; Dihydroxyacetone phosphate; Docosahexaenoyl-CoA; Glycerol 3-phosphate; Hydrogen Ion; LPA(18:0/0:0); NAD; NADH; PA(18:0/22:6(4Z,7Z,10Z,13Z,16Z,19Z)); PG(18:0/22:6(4Z,7Z,10Z,13Z,16Z,19Z)); PGP(18:0/22:6(4Z,7Z,10Z,13Z,16Z,19Z)); Phosphate; Pyrophosphate; Stearoyl-CoA; Water

## Description
Cardiolipin (CL) is an important component of the inner mitochondrial membrane where it constitutes about 20% of the total lipid composition. It is essential for the optimal function of numerous enzymes that are involved in mitochondrial energy metabolism. (Wikipedia) Cardiolipin biosynthesis occurs mainly in the mitochondria, but there also exists an alternative synthesis route for CDP-diacylglycerol that takes place in the endoplasmic reticulum. This second route may supplement this pathway. All membrane-localized enzymes are coloured dark green in the image. First, dihydroxyacetone phosphate (or glycerone phosphate) from glycolysis is used by the cytosolic enzyme glycerol-3-phosphate dehydrogenase [NAD(+)] to synthesize sn-glycerol 3-phosphate. Second, the mitochondrial outer membrane enzyme glycerol-3-phosphate acyltransferase esterifies an acyl-group to the sn-1 position of sn-glycerol 3-phosphate to form 1-acyl-sn-glycerol 3-phosphate (lysophosphatidic acid or LPA). Third, the enzyme 1-acyl-sn-glycerol-3-phosphate acyltransferase converts LPA into phosphatidic acid (PA or 1,2-diacyl-sn-glycerol 3-phosphate) by esterifying an acyl-group to the sn-2 position of the glycerol backbone. PA is then transferred to the inner mitochondrial membrane to continue cardiolipin synthesis. Fourth, magnesium-dependent phosphatidate cytidylyltransferase catalyzes the conversion of PA into CDP-diacylglycerol. Fifth, CDP-diacylglycerol--glycerol-3-phosphate 3-phosphatidyltransferase synthesizes phosphatidylglycerophosphate (PGP). Sixth, phosphatidylglycerophosphatase and protein-tyrosine phosphatase dephosphorylates PGP to form phosphatidylglycerol (PG). Last, cardiolipin synthase catalyzes the synthesis of cardiolipin by transferring a phosphatidyl group from a second CDP-diacylglycerol to PG. It requires a divalent metal cation cofactor.